ecoli_k12 (kshitijtandon/fisabio-gapseq-workshop): aerobic respiration I (cytochrome c)
Organism: an organism or community that the file does not name
20 reactions and 26 genes.

reaction | equation | compartment | EC | gene rule | PMID
rxn00058_c0: Ferrocytochrome-c:oxygen oxidoreductase | 4 H+ + O2 + 4 Cytochrome c2+ → 2 H2O + 4 Cytochrome c3+ | cytosol | 1.9.3.1 | NP_414965.1 | -
rxn05747_c0: quinone reductase | H+ + NADH + Menaquinone 7 → NAD + mql7 | cytosol | 7.1.1.2, 1.6.5.3 | (NP_416779.2 and (NP_416780.1 or NP_416781.1 or NP_416982.1 or NP_417201.1) and NP_416783.1 and NP_416785.1 and NP_416786.4 and NP_416787.1 and NP_416789.2 and (NP_416977.1 or NP_417203.1)) or NP_414588.1 or NP_415524.1 | -
rxn06108_c0: NADH:ubiquinone oxidoreductase | H+ + NADH + Q → NAD + QH2 | cytosol | 1.6.5.9 | NP_415627.1 and NP_416779.2 and (NP_416780.1 or NP_416781.1 or NP_416784.1 or NP_416791.3 or NP_416982.1 or NP_417201.1) and NP_416783.1 and NP_416785.1 and NP_416786.4 and NP_416787.1 and NP_416788.1 and NP_416789.2 and (NP_416790.1 or NP_416977.1 or NP_417203.1) | -
rxn08972_c0: NADH dehydrogenase (ubiquinone-8 & 3 protons) (periplasm) | 5 H+ [cytosol] + NADH [cytosol] + Ubiquinone-8 [cytosol] ⇌ NAD [cytosol] + 4 H+ [extracellular space] + Ubiquinol-8 [cytosol] | several | 7.1.1.2, 1.6.5.3 | NP_416779.2 and (NP_416780.1 or NP_416781.1 or NP_416982.1 or NP_417201.1) and NP_416783.1 and NP_416785.1 and NP_416786.4 and NP_416787.1 and NP_416789.2 and (NP_416977.1 or NP_417203.1) | -
rxn08975_c0: dihydronicotinamide adenine dinucleotide-coenzyme Q reductase | H+ + NADH + Ubiquinone-8 → NAD + Ubiquinol-8 | cytosol | 7.1.1.2, 1.6.5.3 | NP_416779.2 and (NP_416780.1 or NP_416781.1 or NP_416982.1 or NP_417201.1) and NP_416783.1 and NP_416785.1 and NP_416786.4 and NP_416787.1 and NP_416789.2 and (NP_416977.1 or NP_417203.1) | -
rxn09523_c0: Complex I dehydrogenase | H+ + NADH + Ubiquinone-6 → NAD + Ubiquinol-6 | cytosol | 7.1.1.2, 1.6.5.3 | NP_416779.2 and (NP_416780.1 or NP_416781.1 or NP_416982.1 or NP_417201.1) and NP_416783.1 and NP_416785.1 and NP_416786.4 and NP_416787.1 and NP_416789.2 and (NP_416977.1 or NP_417203.1) | -
rxn13727_c0: NADH dehydrogenase (menaquinone-7 & 4 protons) | 5 H+ [cytosol] + NADH [cytosol] + Menaquinone 7 [cytosol] → NAD [cytosol] + 4 H+ [extracellular space] + mql7 [cytosol] | several | 7.1.1.2, 1.6.5.3 | NP_416779.2 and (NP_416780.1 or NP_416781.1 or NP_416982.1 or NP_417201.1) and NP_416783.1 and NP_416785.1 and NP_416786.4 and NP_416787.1 and NP_416789.2 and (NP_416977.1 or NP_417203.1) | -
rxn13729_c0: NADH dehydrogenase (methylmenaquinone-7 & 4 protons) | 5 H+ [cytosol] + NADH [cytosol] + methylmenaquinone 7 [cytosol] ⇌ NAD [cytosol] + 4 H+ [extracellular space] + methymenaquinol 7 [cytosol] | several | 7.1.1.2, 1.6.5.3 | NP_416779.2 and (NP_416780.1 or NP_416781.1 or NP_416982.1 or NP_417201.1) and NP_416783.1 and NP_416785.1 and NP_416786.4 and NP_416787.1 and NP_416789.2 and (NP_416977.1 or NP_417203.1) | -
rxn08527_c0: fumarate reductase | Fumarate + Menaquinol 8 → Succinate + Menaquinone 8 | cytosol | 1.3.5.1 | (NP_415251.1 or NP_415252.1 or NP_418578.1) and NP_418575.1 and NP_418576.1 | -
rxn09272_c0: fumarate reductase complex (i.e. FRD, involved in anaerobic respiration, repressed in aerobic respiration) | Succinate + Ubiquinone-8 → Fumarate + Ubiquinol-8 | cytosol | 1.3.5.1 | (NP_415251.1 or NP_415252.1 or NP_417069.1 or NP_418578.1) and NP_418575.1 and NP_418576.1 | -
rxn08528_c0: fumarate reductase | Fumarate + 2-Demethylmenaquinol 8 → Succinate + 2-Demethylmenaquinone 8 | cytosol | 1.3.5.1 | (NP_415251.1 or NP_415252.1 or NP_418578.1) and NP_418575.1 and NP_418576.1 | -
rxn09417_c0: Succinic dehydrogenase | Succinate + Ubiquinone-6 → Fumarate + Ubiquinol-6 | cytosol | 1.3.5.1 | (NP_415251.1 or NP_415252.1 or NP_417069.1 or NP_418578.1) and NP_418575.1 and NP_418576.1 | -
rxn13706_c0: succinate dehydrogenase (menaquinol 7:0 proton) | Fumarate [cytosol] + mql7 [extracellular space] ⇌ Succinate [cytosol] + Menaquinone 7 [extracellular space] | several | 1.3.5.1 | (NP_415251.1 or NP_415252.1 or NP_418578.1) and NP_418575.1 and NP_418576.1 | -
rxn13707_c0: succinate dehydrogenase (methylmenaquinol 7: 0proton) | Fumarate [cytosol] + methymenaquinol 7 [extracellular space] → Succinate [cytosol] + methylmenaquinone 7 [extracellular space] | several | 1.3.5.1 | (NP_415251.1 or NP_415252.1 or NP_418578.1) and NP_418575.1 and NP_418576.1 | -
rxn08976_c0: quinone reductase | H+ + NADH + 2-Demethylmenaquinone 8 → NAD + 2-Demethylmenaquinol 8 | cytosol | 7.1.1.2, 1.6.5.3 | (NP_416779.2 and (NP_416780.1 or NP_416781.1 or NP_416982.1 or NP_417201.1) and NP_416783.1 and NP_416785.1 and NP_416786.4 and NP_416787.1 and NP_416789.2 and (NP_416977.1 or NP_417203.1)) or NP_414588.1 or NP_415524.1 | -
rxn08974_c0: NADH dehydrogenase (demethylmenaquinone-8 & 3 protons) (periplasm) | NAD [cytosol] + 3 H+ [extracellular space] + 2-Demethylmenaquinol 8 [cytosol] → 4 H+ [cytosol] + NADH [cytosol] + 2-Demethylmenaquinone 8 [cytosol] | several | 7.1.1.2, 1.6.5.3 | NP_416779.2 and (NP_416780.1 or NP_416781.1 or NP_416982.1 or NP_417201.1) and NP_416783.1 and NP_416785.1 and NP_416786.4 and NP_416787.1 and NP_416789.2 and (NP_416977.1 or NP_417203.1) | -
rxn10124_c0: NADH dehydrogenase (demethylmenaquinone-8 & 2.8 protons) | 3.8 H+ [cytosol] + NADH [cytosol] + 2-Demethylmenaquinone 8 [cytosol] → NAD [cytosol] + 2.8 H+ [extracellular space] + 2-Demethylmenaquinol 8 [cytosol] | several | 7.1.1.2, 1.6.5.3 | NP_416779.2 and (NP_416780.1 or NP_416781.1 or NP_416982.1 or NP_417201.1) and NP_416783.1 and NP_416785.1 and NP_416786.4 and NP_416787.1 and NP_416789.2 and (NP_416977.1 or NP_417203.1) | -
rxn08971_c0: NADH dehydrogenase (menaquinone-8 & 0 protons) | H+ + NADH + Menaquinone 8 → NAD + Menaquinol 8 | cytosol | 7.1.1.2, 1.6.5.3 | NP_416779.2 and (NP_416780.1 or NP_416781.1 or NP_416982.1 or NP_417201.1) and NP_416783.1 and NP_416785.1 and NP_416786.4 and NP_416787.1 and NP_416789.2 and (NP_416977.1 or NP_417203.1) | -
rxn08973_c0: NADH dehydrogenase (menaquinone-8 & 3 protons) (periplasm) | NAD [cytosol] + 3 H+ [extracellular space] + Menaquinol 8 [cytosol] → 4 H+ [cytosol] + NADH [cytosol] + Menaquinone 8 [cytosol] | several | 7.1.1.2, 1.6.5.3 | NP_416779.2 and (NP_416780.1 or NP_416781.1 or NP_416982.1 or NP_417201.1) and NP_416783.1 and NP_416785.1 and NP_416786.4 and NP_416787.1 and NP_416789.2 and (NP_416977.1 or NP_417203.1) | -
rxn10123_c0: NADH dehydrogenase (menaquinone-8 & 2 protons) | 3 H+ [cytosol] + NADH [cytosol] + Menaquinone 8 [cytosol] → NAD [cytosol] + 2 H+ [extracellular space] + Menaquinol 8 [cytosol] | several | 7.1.1.2, 1.6.5.3 | NP_416779.2 and (NP_416780.1 or NP_416781.1 or NP_416982.1 or NP_417201.1) and NP_416783.1 and NP_416785.1 and NP_416786.4 and NP_416787.1 and NP_416789.2 and (NP_416977.1 or NP_417203.1) | -

Genes: NP_414965.1, NP_416779.2, NP_416780.1, NP_416781.1, NP_416982.1, NP_417201.1, NP_416783.1, NP_416785.1, NP_416786.4, NP_416787.1, NP_416789.2, NP_416977.1, NP_417203.1, NP_414588.1, NP_415524.1, NP_415627.1, NP_416784.1, NP_416791.3, NP_416788.1, NP_416790.1, NP_415251.1, NP_415252.1, NP_418578.1, NP_418575.1, NP_418576.1, NP_417069.1